Arnold2014_WT_Cntl_Loopless_Rmax (HAHerrmann/FluxSamplingCol0Fum2): import
Organism: Arabidopsis thaliana
8 reactions.

reaction | equation | compartment | EC | gene rule | PMID
Im_Pi: Import Pi | 3 Adenosine triphosphate [cytosol] + 3 H2O, water [cytosol] => 3 Adenosine diphosphate [cytosol] + 2 H+, proton [chloroplast] + Orthophosphate [chloroplast] + 3 Orthophosphate [cytosol] | several | - | - | - Closed in the default model.
Im_NO3: Import NO3 | 2 Adenosine triphosphate + 2 H2O, water => 2 Adenosine diphosphate + Nitrate + 2 H+, proton + 2 Orthophosphate | cytosol | - | - | -
Im_SO4: Import SO4 | 3 H2O, water + 3 Adenosine triphosphate => 3 Adenosine diphosphate + 3 H+, proton + 3 Orthophosphate + Sulfate | cytosol | - | - | - Closed in the default model.
Boundary reactions, chloroplast, leaves the system: Photon.
Boundary reactions, cytosol, leaves the system: CO2, carbon dioxide; H2O, water; Ammonia.
Boundary reactions, cytosol, closed by default: Hydrogen sulfide.